Quek2008 - Genome-scale metabolic network of Mus musculus (ankueken/network_reduction_by_balanced_complexes): Cysteine and methionine metabolism
Organism: an organism or community that the file does not name
8 reactions.
The model file names no subsystems; reactions are grouped by the subsystem or pathway that their identifiers have in BiGG, VMH, KEGG or MetaCyc, so a group may be only a fragment of its pathway.

- H2O + ATP + L-Methionine => Pyrophosphate + S-Adenosyl-L-methionine in the cytosol. ATP:L-methione S-adenosyltransferase, no gene assigned.
- Pyrophosphate + S-Adenosyl-L-methionine => H2O + ATP + L-Methionine in the cytosol. ATP:L-methione S-adenosyltransferase, no gene assigned.
- L-Methionine + Tetrahydrofolate => L-Homocysteine + 5-Methyltetrahydrofolate in the cytosol. 5-Methyltetrahydrofolate:L-homocysteine S-methyltransferase, no gene assigned.
- L-Homocysteine + 5-Methyltetrahydrofolate => L-Methionine + Tetrahydrofolate in the cytosol. 5-Methyltetrahydrofolate:L-homocysteine S-methyltransferase, no gene assigned.
- L-Homocysteine + Adenosine => H2O + S-Adenosyl-L-homocysteine in the cytosol. S-Adenosyl-L-homocysteine hydrolase, no gene assigned.
- H2O + S-Adenosyl-L-homocysteine => L-Homocysteine + Adenosine in the cytosol. S-Adenosyl-L-homocysteine hydrolase, no gene assigned.
- H2O + L-Cysteine => NH3 + Pyruvate in the cytosol. L-Cysteine L-homocysteine-lyase (deaminating), no gene assigned.
- NH3 + Pyruvate => H2O + L-Cysteine in the cytosol. L-Cysteine L-homocysteine-lyase (deaminating), no gene assigned.